One subsystem of AGORA2 Escherichia coli NE098, a genome-scale metabolic model of Escherichia coli NE098, version 2.01: 38 reactions and 64 genes.

1. 6-phospho-beta-glucosidase, EC 3.2.1.86
   Water + Salicin 6-phosphate => 2-(Hydroxymethyl)phenol + D-Glucose 6-phosphate  (cytosol)
   Genes: BC02_RS19960 or WP_000110348.1 or WP_001301828.1 or WP_000078748.1

2. alpha-D-Glucose 6-phosphate ketol-isomerase, EC 5.3.1.9
   D-Glucose 6-phosphate <=> beta-D-glucose 6-phosphate  (cytosol)
   Genes: WP_000789986.1 or BC02_RS26185

3. beta-D-Glucose 6-phosphate ketol-isomerase, EC 5.3.1.9
   beta-D-glucose 6-phosphate <=> D-Fructose 6-phosphate  (cytosol)
   Genes: WP_000789986.1 or BC02_RS26185

4. Phosphofructokinase, EC 2.7.1.11
   ATP + D-Fructose 6-phosphate => ADP + D-Fructose 1,6-bisphosphate + proton  (cytosol)
   Genes: 1005486.3.2389_23.peg or 1005486.3.4894_22.peg

5. Fructose-Bisphosphate Aldolase, EC 4.1.2.13
   D-Fructose 1,6-bisphosphate <=> Dihydroxyacetone phosphate + Glyceraldehyde 3-phosphate  (cytosol)
   Genes: 1005486.3.2844_4.peg or 1005486.3.3793_5.peg or 1005486.3.4375_5.peg

6. Triose-Phosphate Isomerase, EC 5.3.1.1
   Dihydroxyacetone phosphate <=> Glyceraldehyde 3-phosphate  (cytosol)
   Genes: 1005486.3.4898_45.peg

7. Glyceraldehyde-3-Phosphate Dehydrogenase, EC 1.2.1.12, 1.2.1.59
   Glyceraldehyde 3-phosphate + Nicotinamide adenine dinucleotide + hydrogenphosphate <=> 3-Phospho-D-glyceroyl phosphate + proton + Nicotinamide adenine dinucleotide - reduced  (cytosol)

8. Acylphosphatase, EC 3.6.1.7
   3-Phospho-D-glyceroyl phosphate + Water => 3-Phospho-D-glycerate + proton + hydrogenphosphate  (cytosol)
   Genes: BC02_RS06360

9. Phosphoglycerate Kinase, EC 2.7.2.3
   3-Phospho-D-glycerate + ATP <=> 3-Phospho-D-glyceroyl phosphate + ADP  (cytosol)
   Genes: 1005486.3.3794_30.peg

10. Diphosphoglyceromutase, EC 5.4.2.4
   3-Phospho-D-glyceroyl phosphate <=> 2,3-bisphosphonato-D-glycerate(5-) + proton  (cytosol)
   Genes: BC02_RS27855 or BC02_RS27945 or BC02_RS15100

11. Phosphoglycerate Mutase, EC 5.4.2.1, 5.4.2.11, 5.4.2.12
   D-Glycerate 2-phosphate <=> 3-Phospho-D-glycerate  (cytosol)
   Genes: 1005486.3.120_33.peg or 1005486.3.4534_34.peg or 1005486.3.959_33.peg

12. Fructose-Bisphosphatase, EC 3.1.3.11
   D-Fructose 1,6-bisphosphate + Water => D-Fructose 6-phosphate + hydrogenphosphate  (cytosol)
   Genes: 1005486.3.3803_10.peg or 1005486.3.4904_10.peg or 1005486.3.5233_8.peg

13. Glucose-6-Phosphate Isomerase, EC 5.3.1.9
   D-Glucose 6-phosphate <=> D-Fructose 6-phosphate  (cytosol)
   Genes: 1005486.3.5009_27.peg

14. phosphoglucomutase, EC 5.4.2.2
   beta D-Glucose 1-phosphate <=> beta-D-glucose 6-phosphate  (cytosol)
   Genes: (WP_000775783.1 or BC02_RS10520) or (BC02_RS10520 or WP_000775783.1)

15. Phosphoglucomutase, EC 5.4.2.2, 5.4.2.5, 5.4.2.8
   D-Glucose 1-phosphate <=> D-Glucose 6-phosphate  (cytosol)
   Genes: BC02_RS04485 or (WP_000775783.1 or BC02_RS10520)

16. Salicin 6 phosphate glucohydrolase, EC 3.2.1.86
   Water + Salicin 6-phosphate => 2-(Hydroxymethyl)phenol + beta-D-glucose 6-phosphate  (cytosol)
   Genes: BC02_RS18900 or (WP_000078748.1 or WP_001301828.1 or WP_000110348.1 or BC02_RS19960) or (WP_001301828.1 or WP_000078748.1 or WP_000110348.1 or BC02_RS19960)

17. Arbutin 6-phosphate glucohydrolase, EC 3.2.1.86
   Arbutin 6-phosphate + Water => D-Glucose 6-phosphate + Hydroquinone  (cytosol)
   Genes: WP_000110348.1 or BC02_RS19960 or WP_001301828.1 or WP_000078748.1

18. Arbutin 6-phosphate glucohydrolase, EC 3.2.1.86
   Arbutin 6-phosphate + Water => beta-D-glucose 6-phosphate + Hydroquinone  (cytosol)
   Genes: BC02_RS18900 or (WP_000078748.1 or WP_001301828.1 or BC02_RS19960 or WP_000110348.1) or (WP_000078748.1 or WP_001301828.1 or WP_000110348.1 or BC02_RS19960)

19. alpha-D-Hexose 1-phosphate 1,6-phosphomutase
   alpha-D-Hexose 1-phosphate <=> alpha-D-Hexose 6-phosphate  (cytosol)
   Genes: BC02_RS10520 or WP_000775783.1

20. alcohol dehydrogenase (ethanol), EC 1.1.1.1, 1.1.1.71
   Ethanol + Nicotinamide adenine dinucleotide <=> Acetaldehyde + proton + Nicotinamide adenine dinucleotide - reduced  (cytosol)
   Genes: (BC02_RS11295 or BC02_RS27430 or BC02_RS02700 or BC02_RS23590 or BC02_RS09535) or (BC02_RS11295 or BC02_RS02700 or BC02_RS27430 or BC02_RS23590 or BC02_RS09535)

21. Aldehyde Dehydrogenase (Acetaldehyde, NAD), EC 1.2.1.3, 1.2.1.5
   Acetaldehyde + Water + Nicotinamide adenine dinucleotide => Acetate + 2 proton + Nicotinamide adenine dinucleotide - reduced  (cytosol)
   Genes: WP_001301920.1 or WP_001075665.1 or WP_000115947.1 or WP_000048659.1 or WP_000153502.1

22. Acetyl Coenzyme A Synthetase, EC 6.2.1.1
   Acetate + ATP + Coenzyme A => Acetyl-CoA + AMP + Diphosphate  (cytosol)
   Genes: BC02_RS26420 or WP_000078217.1

23. pyruvate dehydrogenase (dihydrolipoamide) reversible, EC 2.3.1.12
   S-Acetyldihydrolipoamide + Coenzyme A <=> Acetyl-CoA + dihydrolipoamide  (cytosol)
   Genes: BC02_RS01295

24. pyruvate dehydrogenase (dihydrolipoamide dehydrogenase), EC 1.8.1.4
   dihydrolipoamide + Nicotinamide adenine dinucleotide => proton + lipoamide + Nicotinamide adenine dinucleotide - reduced  (cytosol)
   Genes: BC02_RS01300 or BC02_RS01300 or BC02_RS02525

25. aldehyde dehydrogenase D glyceraldehyde NAD
   D-Glyceraldehyde + Water + Nicotinamide adenine dinucleotide => D-glycerate + 2 proton + Nicotinamide adenine dinucleotide - reduced  (cytosol)
   Genes: WP_000153502.1 or WP_000048659.1 or WP_000115947.1 or WP_001075665.1 or WP_001301920.1

26. 6-phospho-beta-glucosidase, EC 3.2.1.86
   6-Phospho-beta-D-glucosyl-(1,4)-D-glucose + Water => D-Glucose 6-phosphate + D-glucose  (cytosol)
   Genes: (WP_001301828.1 or WP_000078748.1 or BC02_RS19960 or WP_000110348.1) or (WP_000110348.1 or BC02_RS19960 or WP_001301828.1 or WP_000078748.1)

27. aldose 1-epimerase (glucose), reversible, EC 5.1.3.3
   beta D-glucose <=> D-glucose  (cytosol)
   Genes: (WP_001167549.1 or BC02_RS04865) or BC02_RS04880

28. Hexokinase (D-Glucose:ATP), EC 2.7.1.1, 2.7.1.2
   ATP + D-glucose => ADP + D-Glucose 6-phosphate + proton  (cytosol)
   Genes: BC02_RS16970 or WP_000170346.1

29. Enolase, EC 4.2.1.11
   D-Glycerate 2-phosphate <=> Water + Phosphoenolpyruvate  (cytosol)
   Genes: 1005486.3.3620_3.peg

30. Pyruvate Kinase, EC 2.7.1.40
   ADP + proton + Phosphoenolpyruvate => ATP + Pyruvate  (cytosol)
   Genes: 1005486.3.2340_36.peg or 1005486.3.2535_36.peg

31. L-Lactate Dehydrogenase, EC 1.1.1.27
   L-lactate + Nicotinamide adenine dinucleotide <=> proton + Nicotinamide adenine dinucleotide - reduced + Pyruvate  (cytosol)
   Genes: BC02_RS23680 or BC02_RS23680

32. phosphoenolpyruvate synthase, EC 2.7.9.2
   ATP + Water + Pyruvate => AMP + 2 proton + Phosphoenolpyruvate + hydrogenphosphate  (cytosol)
   Genes: BC02_RS12875 or WP_000069325.1

33. fructose-1-phosphate kinase, EC 2.7.1.56
   ATP + D-Fructose 1-phosphate => ADP + D-Fructose 1,6-bisphosphate + proton  (cytosol)
   Genes: ((BC02_RS15890 or WP_000091263.1) and unknown gene) or (BC02_RS04870 or WP_000053415.1)

34. Glucose-1-phosphatase, irreversible
   D-Glucose 1-phosphate + Water => D-glucose + hydrogenphosphate  (cytosol)
   Genes: BC02_RS06955

35. glucose-1-phosphate adenylyltransferase, EC 2.7.7.27
   ATP + D-Glucose 1-phosphate + proton => ADP alpha-D-glucoside(2-) + Diphosphate  (cytosol)
   Genes: unknown gene and (BC02_RS22565 or WP_000253975.1)

36. ATPD-glucose 6-phosphotransferase, EC 2.7.1.1
   ATP + beta D-glucose => ADP + beta-D-glucose 6-phosphate + proton  (cytosol)
   Genes: BC02_RS16970 or WP_000170346.1

37. 3-Phospho-D-erythronate hydro-lyase
   3-Phospho-D-erythronate <=> Water + Phosphoenol-4-deoxy-3-tetrulosonate  (cytosol)
   Genes: BC02_RS16355 or WP_001255621.1

38. Phosphofructokinase, EC 2.7.1.11
   ATP + D-Tagatose 6-phosphate => ADP + proton + D-Tagatose 1,6-biphosphate  (cytosol)
   Genes: (unknown gene and (BC02_RS15890 or WP_000091263.1)) or BC02_RS25575 or (BC02_RS04870 or WP_000053415.1)

Genes: BC02_RS19960, WP_000110348.1, WP_001301828.1, WP_000078748.1, BC02_RS18900, BC02_RS26420, WP_000078217.1, BC02_RS06360, BC02_RS10520, WP_000775783.1, BC02_RS11295, BC02_RS27430, BC02_RS02700, BC02_RS23590, BC02_RS09535, WP_001301920.1, WP_001075665.1, WP_000115947.1, WP_000048659.1, WP_000153502.1, BC02_RS27855, BC02_RS27945, BC02_RS15100, 1005486.3.3620_3.peg, 1005486.3.2844_4.peg, 1005486.3.3793_5.peg, 1005486.3.4375_5.peg, 1005486.3.3803_10.peg, 1005486.3.4904_10.peg, 1005486.3.5233_8.peg, BC02_RS15890, WP_000091263.1, BC02_RS04870, WP_000053415.1, BC02_RS06955, WP_000789986.1, BC02_RS26185, WP_001167549.1, BC02_RS04865, BC02_RS04880, BC02_RS22565, WP_000253975.1, BC02_RS16970, WP_000170346.1, BC02_RS23680, BC02_RS01295, BC02_RS01300, BC02_RS02525, BC02_RS16355, WP_001255621.1, 1005486.3.2389_23.peg, 1005486.3.4894_22.peg, BC02_RS25575, 1005486.3.5009_27.peg, 1005486.3.3794_30.peg, 1005486.3.120_33.peg, 1005486.3.4534_34.peg, 1005486.3.959_33.peg, BC02_RS04485, BC02_RS12875, WP_000069325.1, 1005486.3.2340_36.peg, 1005486.3.2535_36.peg, 1005486.3.4898_45.peg

Subsystem: Glycolysis/gluconeogenesis